One subsystem of KBase model GCF_000091465.1, a genome-scale metabolic model of Vibrio atlanticus: 13 reactions and 13 genes.
The model file names no subsystems; reactions are grouped by the subsystem or pathway that their identifiers have in BiGG, VMH, KEGG or MetaCyc, so a group may be only a fragment of its pathway.

reaction | equation | compartment | EC | gene rule | PMID
(R)-Glycerate:NAD+ oxidoreductase | NAD + Glycerate <-> NADH + H+ + Tartronate semialdehyde | cytosol | 1.1.1.60 | VS_RS21760 | -
(R)-Glycerate:NADP+ oxidoreductase | NADP + Glycerate <-> NADPH + H+ + Tartronate semialdehyde | cytosol | 1.1.1.60 | VS_RS21760 | -
isocitrate glyoxylate-lyase (succinate-forming) | Isocitrate <-> Succinate + Glyoxalate | cytosol | 4.1.3.1 | VS_RS16055 | -
Glycolate:NADP+ oxidoreductase | NADP + Glycolate <-> NADPH + Glyoxalate + H+ | cytosol | 1.1.1.26, 1.1.1.79 | VS_RS01620 | -
Glycolate:NAD+ oxidoreductase | NAD + Glycolate <-> NADH + Glyoxalate + H+ | cytosol | 1.1.1.26, 1.1.1.29, 1.1.99.14 | VS_RS01620 | -
aldehyde dehydrogenase (glyoxylate, NAD) | H2O + NAD + Glyoxalate <-> NADH + 2 H+ + Oxalate | cytosol | - | VS_RS17715 and VS_RS05805 and VS_RS21015 | -
4-hydroxy-2-oxoglutarate glyoxylate-lyase (pyruvate-forming) | 4-Hydroxy-2-oxoglutarate <-> Pyruvate + Glyoxalate | cytosol | 4.1.3.16, 4.1.3.42 | VS_RS14995 and VS_RS05830 | -
(R)-3-Hydroxybutanoyl-CoA:NADP+ oxidoreductase | NADP + (R)-3-Hydroxybutanoyl-CoA <-> NADPH + H+ + Acetoacetyl-CoA | cytosol | 1.1.1.36 | VS_RS17565 | -
hydrogen-peroxide:hydrogen-peroxide oxidoreductase | 2 H2O2 -> 2 H2O + O2 | cytosol | 1.11.1.21, 1.11.1.6 | VS_RS15515 | -
10-Formyltetrahydrofolate amidohydrolase | H2O + 10-Formyltetrahydrofolate -> Formate + H+ + Tetrahydrofolate | cytosol | 3.5.1.10 | VS_RS10440 | -
Formate:NAD+ oxidoreductase | NAD + Formate -> NADH + CO2 | cytosol | 1.17.1.9, 1.2.1.2 | VS_RS06990 | -
2-Phosphoglycolate phosphohydrolase | H2O + 2-Phosphoglycolate -> Phosphate + Glycolate | cytosol | 3.1.3.18 | VS_RS13475 | -
glycolaldehyde:NAD+ oxidoreductase | H2O + NAD + Glycolaldehyde -> NADH + 2 H+ + Glycolate | cytosol | 1.2.1.21 | - | -

Subsystem: Glyoxylate and dicarboxylate metabolism